Arginine biosynthesis - Sinorhizobium meliloti RMO17
KEGG pathway smer00220
Organism: Sinorhizobium meliloti RMO17 (Prokaryotes > Bacteria > Alphaproteobacteria > Sinorhizobium)
Projected from a reference pathway through KEGG orthologs, so not all of it need apply to this organism.
Class: Metabolism > Amino acid metabolism

## Ornithine biosynthesis, glutamate => ornithine (module M00028, complete in this genome)
(1) L-Glutamate => N-Acetyl-L-glutamate. Acetyl-CoA + L-Glutamate <=> CoA + N-Acetyl-L-glutamate (R00259, EC 2.3.1.1). Catalysed by glutamate N-acetyltransferase / amino-acid N-acetyltransferase: DU99_14575.
(2) N-Acetyl-L-glutamate => N-Acetyl-L-glutamate 5-phosphate. ATP + N-Acetyl-L-glutamate <=> ADP + N-Acetyl-L-glutamate 5-phosphate (R02649, EC 2.7.2.8). Catalysed by acetylglutamate kinase: DU99_02330.
(3) N-Acetyl-L-glutamate 5-phosphate => N-Acetyl-L-glutamate 5-semialdehyde. N-Acetyl-L-glutamate 5-semialdehyde + Orthophosphate + NADP+ <=> N-Acetyl-L-glutamate 5-phosphate + NADPH + H+ (R03443, EC 1.2.1.38). Catalysed by N-acetyl-gamma-glutamyl-phosphate reductase: DU99_06445.
(4) N-Acetyl-L-glutamate 5-semialdehyde => N-Acetylornithine. N-Acetylornithine + 2-Oxoglutarate <=> N-Acetyl-L-glutamate 5-semialdehyde + L-Glutamate (R02283, EC 2.6.1.11). Catalysed by acetylornithine/N-succinyldiaminopimelate aminotransferase: DU99_02725.
(5) N-Acetylornithine => L-Ornithine. N-Acetylornithine + H2O <=> Acetate + L-Ornithine (R00669, EC 3.5.1.16). Catalysed by acetylornithine deacetylase: DU99_18260, DU99_20935. Alternatively: N-Acetylornithine + L-Glutamate <=> L-Ornithine + N-Acetyl-L-glutamate (R02282, EC 2.3.1.35). Catalysed by glutamate N-acetyltransferase / amino-acid N-acetyltransferase: DU99_14575.

## Arginine biosynthesis, ornithine => arginine (module M00844, complete in this genome)
(1) Carbamoyl phosphate + L-Ornithine => L-Citrulline. Carbamoyl phosphate + L-Ornithine <=> Orthophosphate + L-Citrulline (R01398, EC 2.1.3.3). Catalysed by ornithine carbamoyltransferase: DU99_02730, DU99_23845.
(2) L-Citrulline + L-Aspartate => N-(L-Arginino)succinate. ATP + L-Citrulline + L-Aspartate <=> AMP + Diphosphate + N-(L-Arginino)succinate (R01954, EC 6.3.4.5). Catalysed by argininosuccinate synthase: DU99_17335.
(3) N-(L-Arginino)succinate => L-Arginine + Fumarate. N-(L-Arginino)succinate <=> Fumarate + L-Arginine (R01086, EC 4.3.2.1). Catalysed by argininosuccinate lyase: DU99_14690, DU99_29995.

## Ornithine-ammonia cycle (module M00978, partly present)
(1) Ammonia => L-Glutamine. ATP + L-Glutamate + Ammonia <=> ADP + Orthophosphate + L-Glutamine (R00253, EC 6.3.1.2). Catalysed by glutamine synthetase: DU99_00490, DU99_03610, glnA (DU99_08955), DU99_12420, DU99_13940, DU99_14300, DU99_26350.
(2) L-Glutamine => Carbamoyl phosphate. 2 ATP + L-Glutamine + HCO3- + H2O <=> 2 ADP + Orthophosphate + L-Glutamate + Carbamoyl phosphate (R00575, EC 6.3.5.5). Catalysed by carbamoyl-phosphate synthase large subunit: DU99_08255, DU99_29720; carbamoyl-phosphate synthase small subunit: DU99_12985.
(3) Carbamoyl phosphate => L-Citrulline. Reaction R01398 (DU99_02730, DU99_23845), as in step 1 of module M00844.
(4) L-Citrulline => N-(L-Arginino)succinate. Reaction R01954 (DU99_17335), as in step 2 of module M00844.
(5) N-(L-Arginino)succinate => L-Arginine. Reaction R01086 (DU99_14690, DU99_29995), as in step 3 of module M00844.
(6) L-Arginine => CO2 + Ammonia. Reaction R13308. No gene is listed for this step.

## Further reactions
  N-Acetyl-L-citrulline => L-Citrulline. N-Acetyl-L-citrulline + H2O <=> Acetate + L-Citrulline (R09107, EC 3.5.1.16). Catalysed by acetylornithine deacetylase: DU99_18260, DU99_20935.
  L-Arginine => L-Ornithine + Urea. L-Arginine + H2O <=> L-Ornithine + Urea (R00551, EC 3.5.3.1). Catalysed by arginase: DU99_16560, DU99_21330.
  L-Glutamate <=> Ammonia. L-Glutamate + NAD+ + H2O <=> 2-Oxoglutarate + Ammonia + NADH + H+ (R00243, EC 1.4.1.2). Catalysed by glutamate dehydrogenase: DU99_17875.
  Ammonia <=> Carbamoyl phosphate. ATP + Ammonia + HCO3- <=> ADP + Carbamoyl phosphate + H2O (R00150, EC 2.7.2.2). Catalysed by carbamate kinase: DU99_23840.
  L-Glutamate <=> Ammonia. L-Glutamate + NADP+ + H2O <=> 2-Oxoglutarate + Ammonia + NADPH + H+ (R00248, EC 1.4.1.4). Catalysed by glutamate dehydrogenase (NADP+): DU99_24800.
  L-Arginine <=> L-Citrulline. L-Arginine + H2O <=> L-Citrulline + Ammonia (R00552, EC 3.5.3.6). Catalysed by arginine deiminase: DU99_21475, DU99_23850.
  L-Glutamine => Ammonia. L-Glutamine + H2O <=> L-Glutamate + Ammonia (R00256, EC 3.5.1.2, 6.3.5.5). Catalysed by glutaminase: DU99_09770; carbamoyl-phosphate synthase large subunit: DU99_08255, DU99_29720; carbamoyl-phosphate synthase small subunit: DU99_12985; phosphoribosylformylglycinamidine synthase subunit PurQ / glutaminase: DU99_09705.
  Urea => Ammonia + HCO3-. Urea + 2 H2O <=> HCO3- + 2 Ammonia (R13420, EC 3.5.1.5). Catalysed by urease subunit alpha: ureC (DU99_13755); urease subunit beta: ureB (DU99_13770); urease subunit gamma: ureA (DU99_13780).
  2-Oxoglutarate => L-Glutamate. L-Aspartate + 2-Oxoglutarate <=> Oxaloacetate + L-Glutamate (R00355, EC 2.6.1.1). Catalysed by aspartate aminotransferase: DU99_13005, DU99_17730, DU99_19615.

## Modules complete in this genome
  Ornithine biosynthesis, glutamate => ornithine (M00028)
  Arginine biosynthesis, ornithine => arginine (M00844)
